Pathway: Degradation of aromatic compounds - Rhodococcus sp. W8901
KEGG pathway rhwq01220
Organism: Rhodococcus sp. W8901 (Prokaryotes > Bacteria > Actinomycetota > Rhodococcus)
The steps and any description are KEGG's general ones. This genome's genes are matched to them by orthology.
Only part of this genome's gene assignments is listed here.
Class: Pathway map

Microorganisms are known to be capable of degrading diverse chemical substances including man-made chemicals in the environment that are mostly aromatic compounds. This diagram illustrates combination patterns of reaction modules for biodegradation of aromatic compounds, consisting of three main types of ring dihydroxylation modules, followed by meta- or ortho-cleavage modules, together with an optional preprocessing module for converting methyl group to carboxyl group on the aromatic ring.

Catechol ortho-cleavage, catechol => 3-oxoadipate (module M00568, partly present):
Step 1: Catechol => cis,cis-Muconate. Reaction R00817.
Step 2: cis,cis-Muconate => (S)-5-Oxo-2,5-dihydrofuran-2-acetate. Reaction R06989.
Step 3: (S)-5-Oxo-2,5-dihydrofuran-2-acetate <=> 2-Oxo-2,3-dihydrofuran-5-acetate (R06990, EC 5.3.3.4). Catalysed by muconolactone D-isomerase: catC (HUN07_08555).
Step 4: 2-Oxo-2,3-dihydrofuran-5-acetate => 3-Oxoadipate. 2-Oxo-2,3-dihydrofuran-5-acetate + H2O <=> 3-Oxoadipate (R02991, EC 3.1.1.24). Catalysed by 3-oxoadipate enol-lactonase: HUN07_02100; 3-oxoadipate enol-lactonase / 4-carboxymuconolactone decarboxylase: pcaD (HUN07_19300).

Further reactions:
* 4-Hydroxy-2-oxopentanoate => Pyruvate + Acetaldehyde. Acetaldehyde + Pyruvate <=> 4-Hydroxy-2-oxopentanoate (R00750, EC 4.1.3.39). Catalysed by 4-hydroxy 2-oxovalerate aldolase: dmpG (HUN07_03990), dmpG (HUN07_23925).
* Acetaldehyde => Acetyl-CoA. Acetaldehyde + CoA + NAD+ <=> Acetyl-CoA + NADH + H+ (R00228, EC 1.2.1.10). Catalysed by acetaldehyde dehydrogenase: HUN07_03985.
* cis-3-(3-Carboxyethenyl)-3,5-cyclohexadiene-1,2-diol => trans-2,3-Dihydroxycinnamate. cis-3-(3-Carboxyethenyl)-3,5-cyclohexadiene-1,2-diol + NAD+ <=> trans-2,3-Dihydroxycinnamate + NADH + H+ (R06785, EC 1.3.1.87). Catalysed by 2,3-dihydroxy-2,3-dihydrophenylpropionate dehydrogenase: hcaB (HUN07_20115).
* 3,4-Dihydroxybenzoate => 3-Carboxy-cis,cis-muconate. 3,4-Dihydroxybenzoate + Oxygen <=> 3-Carboxy-cis,cis-muconate (R01631, EC 1.13.11.3). Catalysed by protocatechuate 3,4-dioxygenase, alpha subunit: pcaG (HUN07_01820), pcaG (HUN07_19290); protocatechuate 3,4-dioxygenase, beta subunit: pcaH (HUN07_01815), pcaH (HUN07_19285).
* 3-Carboxy-cis,cis-muconate => 2-Carboxy-2,5-dihydro-5-oxofuran-2-acetate. 2-Carboxy-2,5-dihydro-5-oxofuran-2-acetate <=> 3-Carboxy-cis,cis-muconate (R03307, EC 5.5.1.2). Catalysed by 3-carboxy-cis,cis-muconate cycloisomerase: pcaB (HUN07_19295).
* 2-Carboxy-2,5-dihydro-5-oxofuran-2-acetate => 2-Oxo-2,3-dihydrofuran-5-acetate. 2-Carboxy-2,5-dihydro-5-oxofuran-2-acetate <=> 2-Oxo-2,3-dihydrofuran-5-acetate + CO2 (R03470, EC 4.1.1.44). Catalysed by 3-oxoadipate enol-lactonase / 4-carboxymuconolactone decarboxylase: pcaD.
* epsilon-Caprolactone => 6-Hydroxyhexanoic acid. epsilon-Caprolactone + H2O <=> 6-Hydroxyhexanoic acid (R03751, EC 3.1.1.17). Catalysed by gluconolactonase: HUN07_24365.
* cis-3-(Carboxy-ethyl)-3,5-cyclo-hexadiene-1,2-diol => 3-(2,3-Dihydroxyphenyl)propanoate. cis-3-(Carboxy-ethyl)-3,5-cyclo-hexadiene-1,2-diol + NAD+ <=> 3-(2,3-Dihydroxyphenyl)propanoate + NADH + H+ (R06784, EC 1.3.1.87). Catalysed by 2,3-dihydroxy-2,3-dihydrophenylpropionate dehydrogenase: hcaB.
